Pathway: Glycolysis / Gluconeogenesis - Arthrobacter sp. 'calajunan' LS16
KEGG pathway arl00010
Organism: Arthrobacter sp. 'calajunan' LS16 (Prokaryotes > Bacteria > Actinomycetota > Arthrobacter)
Genes are placed on KEGG's reference pathway by orthology. The organism may not use every step.
Only part of this genome's gene assignments is listed here.
Class: Metabolism > Carbohydrate metabolism

Glycolysis is the process of converting glucose into pyruvate and generating small amounts of ATP (energy) and NADH (reducing power). It is a central pathway that produces important precursor metabolites: six-carbon compounds of glucose-6P and fructose-6P and three-carbon compounds of glycerone-P, glyceraldehyde-3P, glycerate-3P, phosphoenolpyruvate, and pyruvate. Acetyl-CoA, another important precursor metabolite, is produced by oxidative decarboxylation of pyruvate. When the enzyme genes of this pathway are examined in completely sequenced genomes, the reaction steps of three-carbon compounds from glycerone-P to pyruvate form a conserved core module, which is found in almost all organisms and which sometimes contains operon structures in bacterial genomes. Gluconeogenesis is a synthesis pathway of glucose from noncarbohydrate precursors. It is essentially a reversal of glycolysis with minor variations of alternative paths.

Glycolysis (Embden-Meyerhof pathway), glucose => pyruvate (module M00001, complete in this genome)
(1) alpha-D-Glucose => alpha-D-Glucose 6-phosphate. ATP + alpha-D-Glucose <=> ADP + alpha-D-Glucose 6-phosphate (R01786, EC 2.7.1.2). Catalysed by glucokinase: AFL94_04230, AFL94_16245, AFL94_16760. Alternatively: Polyphosphate + alpha-D-Glucose <=> Polyphosphate + alpha-D-Glucose 6-phosphate (R02189, EC 2.7.1.63). Catalysed by polyphosphate glucokinase: AFL94_13895.
(2) alpha-D-Glucose 6-phosphate <=> D-Fructose 6-phosphate (R13199, EC 5.3.1.9). Catalysed by glucose-6-phosphate isomerase: AFL94_09970.
(3) D-Fructose 6-phosphate => D-Fructose 1,6-bisphosphate. ATP + D-Fructose 6-phosphate <=> ADP + D-Fructose 1,6-bisphosphate (R00756, EC 2.7.1.11). Catalysed by ATP-dependent phosphofructokinase / diphosphate-dependent phosphofructokinase: AFL94_12230.
(4) D-Fructose 1,6-bisphosphate <=> Glycerone phosphate + D-Glyceraldehyde 3-phosphate (R01068, EC 4.1.2.13). Catalysed by fructose-bisphosphate aldolase, class II: AFL94_01015, AFL94_04240.
(5) Glycerone phosphate <=> D-Glyceraldehyde 3-phosphate. D-Glyceraldehyde 3-phosphate <=> Glycerone phosphate (R01015, EC 5.3.1.1). Catalysed by triosephosphate isomerase (TIM): AFL94_10010.
(6) D-Glyceraldehyde 3-phosphate <=> 3-Phospho-D-glyceroyl phosphate. D-Glyceraldehyde 3-phosphate + Orthophosphate + NAD+ <=> 3-Phospho-D-glyceroyl phosphate + NADH + H+ (R01061, EC 1.2.1.12). Catalysed by glyceraldehyde 3-phosphate dehydrogenase (phosphorylating): AFL94_07655, AFL94_10020.
(7) 3-Phospho-D-glyceroyl phosphate <=> 3-Phospho-D-glycerate. ATP + 3-Phospho-D-glycerate <=> ADP + 3-Phospho-D-glyceroyl phosphate (R01512, EC 2.7.2.3). Catalysed by phosphoglycerate kinase: pgk (AFL94_10015).
(8) 3-Phospho-D-glycerate <=> 2-Phospho-D-glycerate. 2-Phospho-D-glycerate <=> 3-Phospho-D-glycerate (R01518, EC 5.4.2.11). Catalysed by 2,3-bisphosphoglycerate-dependent phosphoglycerate mutase: AFL94_02415.
(9) 2-Phospho-D-glycerate <=> Phosphoenolpyruvate. 2-Phospho-D-glycerate <=> Phosphoenolpyruvate + H2O (R00658, EC 4.2.1.11). Catalysed by enolase 1/2/3: eno (AFL94_03495).
(10) Phosphoenolpyruvate => Pyruvate. ATP + Pyruvate <=> ADP + Phosphoenolpyruvate (R00200, EC 2.7.1.40). Catalysed by pyruvate kinase: AFL94_10270.

Gluconeogenesis, oxaloacetate => fructose-6P (module M00003, complete in this genome)
(1) Oxaloacetate => Phosphoenolpyruvate. GTP + Oxaloacetate <=> GDP + Phosphoenolpyruvate + CO2 (R00431, EC 4.1.1.32). Catalysed by phosphoenolpyruvate carboxykinase (GTP): AFL94_02280. Alternatively: ITP + Oxaloacetate <=> IDP + Phosphoenolpyruvate + CO2 (R00726, EC 4.1.1.32). Catalysed by phosphoenolpyruvate carboxykinase (GTP): AFL94_02280.
(2) Phosphoenolpyruvate <=> 2-Phospho-D-glycerate. Reaction R00658 (eno), as in step 9 of module M00001.
(3) 2-Phospho-D-glycerate <=> 3-Phospho-D-glycerate. Reaction R01518 (AFL94_02415), as in step 8 of module M00001.
(4) 3-Phospho-D-glycerate <=> 3-Phospho-D-glyceroyl phosphate. Reaction R01512 (pgk), as in step 7 of module M00001.
(5) 3-Phospho-D-glyceroyl phosphate <=> D-Glyceraldehyde 3-phosphate. Reaction R01061 (AFL94_07655, AFL94_10020), as in step 6 of module M00001.
(6) D-Glyceraldehyde 3-phosphate <=> Glycerone phosphate. Reaction R01015 (AFL94_10010), as in step 5 of module M00001.
(7) Glycerone phosphate + D-Glyceraldehyde 3-phosphate <=> D-Fructose 1,6-bisphosphate. Reaction R01068 (AFL94_01015, AFL94_04240), as in step 4 of module M00001.
(8) D-Fructose 1,6-bisphosphate => D-Fructose 6-phosphate. D-Fructose 1,6-bisphosphate + H2O <=> D-Fructose 6-phosphate + Orthophosphate (R00762, EC 3.1.3.11). Catalysed by fructose-1,6-bisphosphatase II: AFL94_03640.

Pyruvate oxidation, pyruvate => acetyl-CoA (module M00307, complete in this genome)
(1) Pyruvate + Thiamin diphosphate => 2-(alpha-Hydroxyethyl)thiamine diphosphate. Pyruvate + Thiamin diphosphate <=> 2-(alpha-Hydroxyethyl)thiamine diphosphate + CO2 (R00014, EC 1.2.4.1). Catalysed by pyruvate dehydrogenase E1 component: AFL94_07810.
(2) 2-(alpha-Hydroxyethyl)thiamine diphosphate + Enzyme N6-(lipoyl)lysine <=> [Dihydrolipoyllysine-residue acetyltransferase] S-acetyldihydrolipoyllysine + Thiamin diphosphate (R03270, EC 1.2.4.1). Catalysed by pyruvate dehydrogenase E1 component: AFL94_07810.
(3) [Dihydrolipoyllysine-residue acetyltransferase] S-acetyldihydrolipoyllysine <=> Acetyl-CoA + Enzyme N6-(dihydrolipoyl)lysine. Acetyl-CoA + Enzyme N6-(dihydrolipoyl)lysine <=> CoA + [Dihydrolipoyllysine-residue acetyltransferase] S-acetyldihydrolipoyllysine (R02569, EC 2.3.1.12). Catalysed by pyruvate dehydrogenase E2 component (dihydrolipoyllysine-residue acetyltransferase): AFL94_10745.
Alternative to steps 1-3: Pyruvate => Acetyl-CoA. Pyruvate + CoA + NAD+ <=> Acetyl-CoA + CO2 + NADH + H+ (R00209, EC 1.2.1.104). Catalysed by pyruvate dehydrogenase E1 component: AFL94_07810; dihydrolipoyl dehydrogenase: AFL94_10740; pyruvate dehydrogenase E2 component (dihydrolipoyllysine-residue acetyltransferase): AFL94_10745.
(4) Enzyme N6-(dihydrolipoyl)lysine <=> Enzyme N6-(lipoyl)lysine. Enzyme N6-(dihydrolipoyl)lysine + NAD+ <=> Enzyme N6-(lipoyl)lysine + NADH + H+ (R07618, EC 1.8.1.4). Catalysed by dihydrolipoyl dehydrogenase: AFL94_10740.

Further reactions
beta-D-Glucose => beta-D-Glucose 6-phosphate. ATP + beta-D-Glucose <=> ADP + beta-D-Glucose 6-phosphate (R01600, EC 2.7.1.2). Catalysed by glucokinase: AFL94_04230, AFL94_16245, AFL94_16760.
beta-D-Glucose => beta-D-Glucose 6-phosphate. Polyphosphate + beta-D-Glucose <=> Polyphosphate + beta-D-Glucose 6-phosphate (R02187, EC 2.7.1.63). Catalysed by polyphosphate glucokinase: AFL94_13895.
alpha-D-Glucose 6-phosphate <=> beta-D-Glucose 6-phosphate (R02739, EC 5.3.1.9). Catalysed by glucose-6-phosphate isomerase: AFL94_09970.
alpha-D-Glucose 6-phosphate <=> beta-D-Fructose 6-phosphate (R02740, EC 5.3.1.9). Catalysed by glucose-6-phosphate isomerase: AFL94_09970.
D-Fructose 6-phosphate <=> D-Fructose 1,6-bisphosphate. Diphosphate + D-Fructose 6-phosphate <=> Orthophosphate + D-Fructose 1,6-bisphosphate (R00764, EC 2.7.1.90). Catalysed by ATP-dependent phosphofructokinase / diphosphate-dependent phosphofructokinase: AFL94_12230.
Pyruvate <=> Phosphoenolpyruvate. ATP + Pyruvate + H2O <=> AMP + Phosphoenolpyruvate + Orthophosphate (R00199, EC 2.7.9.2). Catalysed by pyruvate, water dikinase: AFL94_15800, AFL94_15805.
Acetyl-CoA => Acetate. ATP + Acetate + CoA <=> ADP + Acetyl-CoA + Orthophosphate (R00229, EC 6.2.1.13). Catalysed by acetate---CoA ligase (ADP-forming): AFL94_15420.
Acetate => Acetyl-CoA. ATP + Acetate + CoA <=> AMP + Diphosphate + Acetyl-CoA (R00235, EC 6.2.1.1). Catalysed by acetyl-CoA synthetase: AFL94_01315, AFL94_07480, AFL94_07485, AFL94_12845.
Acetaldehyde <=> Acetate. Acetaldehyde + NAD+ + H2O <=> Acetate + NADH + H+ (R00710, EC 1.2.1.3). Catalysed by aldehyde dehydrogenase (NAD+): AFL94_00265, AFL94_15395, AFL94_15830.
Acetaldehyde <=> Acetate. Acetaldehyde + NADP+ + H2O <=> Acetate + NADPH + H+ (R00711, EC 1.2.1.-). Catalysed by aldehyde dehydrogenase: AFL94_00670.
Ethanol <=> Acetaldehyde. Ethanol + NAD+ <=> Acetaldehyde + NADH + H+ (R00754, EC 1.1.1.1). Catalysed by alcohol dehydrogenase, propanol-preferring: AFL94_00675.
D-Glucose 1-phosphate <=> alpha-D-Glucose 6-phosphate (R00959, EC 5.4.2.2). Catalysed by phosphoglucomutase: AFL94_00275.

Modules complete in this genome
Glycolysis, core module involving three-carbon compounds (M00002)
Gluconeogenesis, oxaloacetate => fructose-6P (M00003)
Glycolysis (Embden-Meyerhof pathway), glucose => pyruvate (M00001)
Pyruvate oxidation, pyruvate => acetyl-CoA (M00307)
